sucrose degradation III (sucrose invertase) in an organism or community that the file does not name
Subsystem of GCA_900106755.1 (dienerlab/2026_strain_course), a genome-scale metabolic model of an organism or community that the file does not name. It holds 47 reactions and 10 genes.

reaction | equation | compartment | EC | gene rule | PMID
rxn00575_c0: sucrose glucohydrolase | H2O + Sucrose => D-Glucose + D-Fructose | cytosol | 3.2.1.26, 3.2.1.48 | FNNN01000004_1_102 or FNNN01000004_1_106 or FNNN01000008_1_39 or FNNN01000008_1_42 or FNNN01000009_1_67 or FNNN01000010_1_72 | -
rxn00216_c0: ATP:D-glucose 6-phosphotransferase | D-Glucose + ATP => H+ + ADP + D-glucose-6-phosphate | cytosol | 2.7.1.1, 2.7.1.2 | FNNN01000019_1_24 | -
rxn00558_c0: D-glucose-6-phosphate aldose-ketose-isomerase | D-glucose-6-phosphate <=> D-fructose-6-phosphate | cytosol | 5.3.1.9 | FNNN01000001_1_104 or FNNN01000008_1_145 or FNNN01000033_1_36 | -
rxn02380_c0: beta-D-Glucose 6-phosphate ketol-isomerase | beta-D-Glucose 6-phosphate <=> D-fructose-6-phosphate | cytosol | 5.3.1.9 | FNNN01000001_1_104 or FNNN01000008_1_145 or FNNN01000033_1_36 | -
rxn01977_c0: alpha-D-Glucose 6-phosphate ketol-isomerase | D-glucose-6-phosphate <=> beta-D-Glucose 6-phosphate | cytosol | 5.3.1.9 | FNNN01000001_1_104 or FNNN01000008_1_145 or FNNN01000033_1_36 | -
rxn00518_c0: ITP:D-glucose 6-phosphotransferase | D-Glucose + ITP => H+ + D-glucose-6-phosphate + IDP | cytosol | 2.7.1.1, 2.7.1.2 | FNNN01000019_1_24 | -
rxn00841_c0: dATP:D-glucose 6-phosphotransferase | D-Glucose + dATP => H+ + D-glucose-6-phosphate + dADP | cytosol | 2.7.1.1, 2.7.1.2 | FNNN01000019_1_24 | -
rxn00547_c0: ATP:D-fructose 6-phosphotransferase | ATP + D-Fructose => H+ + ADP + D-fructose-6-phosphate | cytosol | 2.7.1.1, 2.7.1.2 | FNNN01000019_1_24 | -
rxn00635_c0: ITP:D-fructose 6-phosphotransferase | D-Fructose + ITP => H+ + IDP + D-fructose-6-phosphate | cytosol | 2.7.1.1, 2.7.1.2 | FNNN01000019_1_24 | -
rxn00842_c0: dATP:D-fructose 6-phosphotransferase | D-Fructose + dATP => H+ + D-fructose-6-phosphate + dADP | cytosol | 2.7.1.1, 2.7.1.2 | FNNN01000019_1_24 | -
rxn15081_c0: ATP:D-fructose 6-phosphotransferase | ATP + D-Fructose => H+ + ADP + 6-O-phosphonato-beta-D-fructofuranose | cytosol | 2.7.1.1, 2.7.1.2 | FNNN01000019_1_24 | -
rxn15364_c0: alpha-D-Glucose 6-phosphate ketol-isomerase | 6-O-phosphonato-alpha-D-glucopyranose <=> 6-O-phosphonato-beta-D-fructofuranose | cytosol | 5.3.1.9 | FNNN01000001_1_104 or FNNN01000008_1_145 or FNNN01000033_1_36 | -
rxn15084_c0: ITP:D-fructose 6-phosphotransferase | D-Fructose + ITP => H+ + IDP + 6-O-phosphonato-beta-D-fructofuranose | cytosol | 2.7.1.1, 2.7.1.2 | FNNN01000019_1_24 | -
rxn15150_c0: dATP:D-fructose 6-phosphotransferase | D-Fructose + dATP => H+ + dADP + 6-O-phosphonato-beta-D-fructofuranose | cytosol | 2.7.1.1, 2.7.1.2 | FNNN01000019_1_24 | -
rxn00975_c0: ATP:D-mannose 6-phosphotransferase | ATP + D-Mannose => H+ + ADP + D-mannose-6-phosphate | cytosol | 2.7.1.1, 2.7.1.2 | FNNN01000019_1_24 | -
rxn00976_c0: ITP:D-mannose 6-phosphotransferase | ITP + D-Mannose => H+ + IDP + D-mannose-6-phosphate | cytosol | 2.7.1.1, 2.7.1.2 | FNNN01000019_1_24 | -
rxn00978_c0: dATP:D-mannose 6-phosphotransferase | dATP + D-Mannose => H+ + dADP + D-mannose-6-phosphate | cytosol | 2.7.1.1, 2.7.1.2 | FNNN01000019_1_24 | -
rxn01169_c0: ATP:beta-D-glucose 6-phosphotransferase | beta-D-Glucose + ATP => H+ + ADP + beta-D-Glucose 6-phosphate | cytosol | 2.7.1.1, 2.7.1.2 | FNNN01000019_1_24 | -
rxn01439_c0: ATP:D-glucosamine 6-phosphotransferase | ATP + GLUM => H+ + ADP + D-Glucosamine phosphate | cytosol | 2.7.1.1, 2.7.1.2 | FNNN01000019_1_24 | -
rxn01442_c0: ITP:D-glucosamine 6-phosphotransferase | ITP + GLUM => H+ + IDP + D-Glucosamine phosphate | cytosol | 2.7.1.1, 2.7.1.2 | FNNN01000019_1_24 | -
rxn01443_c0: dATP:D-glucosamine 6-phosphotransferase | dATP + GLUM => H+ + D-Glucosamine phosphate + dADP | cytosol | 2.7.1.1, 2.7.1.2 | FNNN01000019_1_24 | -
rxn01737_c0: Raffinose fructohydrolase | H2O + Melitose => D-Fructose + Melibiose | cytosol | 3.2.1.26, 3.2.1.48 | FNNN01000004_1_102 or FNNN01000004_1_106 or FNNN01000008_1_39 | -
rxn02042_c0: ATP:D-hexose 6-phosphotransferase | ATP + D-Hexose => ADP + D-Hexose 6-phosphate | cytosol | 2.7.1.1, 2.7.1.2 | FNNN01000019_1_24 | -
rxn02043_c0: ITP:D-hexose 6-phosphotransferase | ITP + D-Hexose => IDP + D-Hexose 6-phosphate | cytosol | 2.7.1.1, 2.7.1.2 | FNNN01000019_1_24 | -
rxn02044_c0: dATP:D-hexose 6-phosphotransferase | dATP + D-Hexose => dADP + D-Hexose 6-phosphate | cytosol | 2.7.1.1, 2.7.1.2 | FNNN01000019_1_24 | -
rxn02057_c0: ATP:D-hexose 6-phosphotransferase | ATP + Sorbitol => H+ + ADP + Sorbitol 6-phosphate | cytosol | 2.7.1.1, 2.7.1.2 | FNNN01000019_1_24 | -
rxn02059_c0: ITP:D-hexose 6-phosphotransferase | ITP + Sorbitol => H+ + IDP + Sorbitol 6-phosphate | cytosol | 2.7.1.1, 2.7.1.2 | FNNN01000019_1_24 | -
rxn02060_c0: dATP:D-hexose 6-phosphotransferase | dATP + Sorbitol => H+ + dADP + Sorbitol 6-phosphate | cytosol | 2.7.1.1, 2.7.1.2 | FNNN01000019_1_24 | -
rxn02597_c0: Stachyose fructohydrolase | H2O + Stachyose => D-Fructose + Manninotriose | cytosol | 3.2.1.26, 3.2.1.48 | FNNN01000004_1_102 or FNNN01000004_1_106 or FNNN01000008_1_39 | -
rxn02760_c0: Sucrose 6-phosphate fructohydrolase | H2O + 6-Phosphosucrose => D-glucose-6-phosphate + D-Fructose | cytosol | 3.2.1.26, 3.2.1.48 | FNNN01000004_1_102 or FNNN01000004_1_106 or FNNN01000008_1_39 | -
rxn15059_c0: ITP:D-glucose 6-phosphotransferase | beta-D-Glucose + ITP => H+ + IDP + beta-D-Glucose 6-phosphate | cytosol | 2.7.1.1, 2.7.1.2 | FNNN01000019_1_24 | -
rxn15069_c0: sucrose alpha-glucohydrolase | H2O + Sucrose => ALPHA-D-GLUCOSE + FRUCTOSE | cytosol | 3.2.1.26, 3.2.1.48 | FNNN01000004_1_102 or FNNN01000004_1_106 or FNNN01000008_1_39 | -
rxn15058_c0: ITP:D-glucose 6-phosphotransferase | ITP + ALPHA-D-GLUCOSE => H+ + IDP + 6-O-phosphonato-alpha-D-glucopyranose | cytosol | 2.7.1.1, 2.7.1.2 | FNNN01000019_1_24 | -
rxn15148_c0: dATP:D-glucose 6-phosphotransferase | dATP + ALPHA-D-GLUCOSE => H+ + dADP + 6-O-phosphonato-alpha-D-glucopyranose | cytosol | 2.7.1.1, 2.7.1.2 | FNNN01000019_1_24 | -
rxn15249_c0: ATP:alpha-D-glucose 6-phosphotransferase | ATP + ALPHA-D-GLUCOSE => H+ + ADP + 6-O-phosphonato-alpha-D-glucopyranose | cytosol | 2.7.1.1, 2.7.1.2 | FNNN01000019_1_24 | -
rxn15435_c0: ATP:D-fructose 6-phosphotransferase | ATP + FRUCTOSE => H+ + ADP + 6-O-phosphonato-beta-D-fructofuranose | cytosol | 2.7.1.1, 2.7.1.2 | FNNN01000019_1_24 | -
rxn15149_c0: dATP:D-glucose 6-phosphotransferase | beta-D-Glucose + dATP => H+ + dADP + beta-D-Glucose 6-phosphate | cytosol | 2.7.1.1, 2.7.1.2 | FNNN01000019_1_24 | -
rxn15173_c0: ATP:D-mannose 6-phosphotransferase | ATP + ALPHA-D-MANNOSE => H+ + ADP + D-mannose-6-phosphate | cytosol | 2.7.1.1, 2.7.1.2 | FNNN01000019_1_24 | -
rxn15174_c0: ATP:D-mannose 6-phosphotransferase | ATP + beta-D-Mannose => H+ + ADP + D-mannose-6-phosphate | cytosol | 2.7.1.1, 2.7.1.2 | FNNN01000019_1_24 | -
rxn15175_c0: ITP:D-mannose 6-phosphotransferase | ITP + ALPHA-D-MANNOSE => H+ + IDP + D-mannose-6-phosphate | cytosol | 2.7.1.1, 2.7.1.2 | FNNN01000019_1_24 | -
rxn15176_c0: ITP:D-mannose 6-phosphotransferase | ITP + beta-D-Mannose => H+ + IDP + D-mannose-6-phosphate | cytosol | 2.7.1.1, 2.7.1.2 | FNNN01000019_1_24 | -
rxn15180_c0: dATP:D-mannose 6-phosphotransferase | dATP + ALPHA-D-MANNOSE => H+ + dADP + D-mannose-6-phosphate | cytosol | 2.7.1.1, 2.7.1.2 | FNNN01000019_1_24 | -
rxn15181_c0: dATP:D-mannose 6-phosphotransferase | dATP + beta-D-Mannose => H+ + dADP + D-mannose-6-phosphate | cytosol | 2.7.1.1, 2.7.1.2 | FNNN01000019_1_24 | -
rxn15284_c0: ATP:D-glucosamine 6-phosphotransferase | ATP + beta-D-Glucosamine => H+ + ADP + D-Glucosamine phosphate | cytosol | 2.7.1.1, 2.7.1.2 | FNNN01000019_1_24 | -
rxn15287_c0: ITP:D-glucosamine 6-phosphotransferase | ITP + beta-D-Glucosamine => H+ + IDP + D-Glucosamine phosphate | cytosol | 2.7.1.1, 2.7.1.2 | FNNN01000019_1_24 | -
rxn15288_c0: dATP:D-glucosamine 6-phosphotransferase | dATP + beta-D-Glucosamine => H+ + D-Glucosamine phosphate + dADP | cytosol | 2.7.1.1, 2.7.1.2 | FNNN01000019_1_24 | -
rxn15584_c0: R06102 | H2O + 6-Phosphosucrose => 6-O-phosphonato-alpha-D-glucopyranose + FRUCTOSE | cytosol | 3.2.1.26, 3.2.1.48 | FNNN01000004_1_102 or FNNN01000004_1_106 or FNNN01000008_1_39 | -

Genes: FNNN01000019_1_24, FNNN01000001_1_104, FNNN01000008_1_145, FNNN01000033_1_36, FNNN01000004_1_102, FNNN01000004_1_106, FNNN01000008_1_39, FNNN01000008_1_42, FNNN01000009_1_67, FNNN01000010_1_72